Cardiolipin Biosynthesis CL(i-12:0/a-17:0/i-19:0/a-25:0) (SMP0050329, PW051237)

Organism: Homo sapiens
Category: Disease

Summary
Cardiolipin (CL) is an important component of the inner mitochondrial membrane where it constitutes about 20% of the total lipid composition. It is essential for the optimal function of numerous enzymes that are involved in mitochondrial energy metabolism. (Wikipedia) Cardiolipin biosynthesis occurs mainly in the mitochondria, but there also exists an alternative synthesis route for CDP-diacylglycerol that takes place in the endoplasmic reticulum. This second route may supplement this pathway. All membrane-localized enzymes are coloured dark green in the image. First, dihydroxyacetone phosphate (or glycerone phosphate) from glycolysis is used by the cytosolic enzyme glycerol-3-phosphate dehydrogenase [NAD(+)] to synthesize sn-glycerol 3-phosphate. Second, the mitochondrial outer membrane enzyme glycerol-3-phosphate acyltransferase esterifies an acyl-group to the sn-1 position of sn-glycerol 3-phosphate to form 1-acyl-sn-glycerol 3-phosphate (lysophosphatidic acid or LPA). Third, the enzyme 1-acyl-sn-glycerol-3-phosphate acyltransferase converts LPA into phosphatidic acid (PA or 1,2-diacyl-sn-glycerol 3-phosphate) by esterifying an acyl-group to the sn-2 position of the glycerol backbone. PA is then transferred to the inner mitochondrial membrane to continue cardiolipin synthesis. Fourth, magnesium-dependent phosphatidate cytidylyltransferase catalyzes the conversion of PA into CDP-diacylglycerol. Fifth, CDP-diacylglycerol--glycerol-3-phosphate 3-phosphatidyltransferase synthesizes phosphatidylglycerophosphate (PGP). Sixth, phosphatidylglycerophosphatase and protein-tyrosine phosphatase dephosphorylates PGP to form phosphatidylglycerol (PG). Last, cardiolipin synthase catalyzes the synthesis of cardiolipin by transferring a phosphatidyl group from a second CDP-diacylglycerol to PG. It requires a divalent metal cation cofactor. Newly synthesized cardiolipins undergo remodeling, a process carried out by the enzyme tafazzin. A mutated tafazzin gene disrupts this post-synthetic remodeling and causes Barth syndrome (BTHS), an X-linked human disease (PMID: 16973164). BTHS patients seem to lack acyl specificity and consequently, many potential cardiolipin species can exist (PMID: 16226238).

Proteins
Phosphatidate cytidylyltransferase 2 (CDS2, O95674); Cardiolipin synthase (CRLS1, Q9UJA2); CDP-diacylglycerol--glycerol-3-phosphate 3-phosphatidyltransferase, mitochondrial (PGS1, Q32NB8); Glycerol-3-phosphate acyltransferase 1, mitochondrial (GPAM, Q9HCL2); Glycerol-3-phosphate dehydrogenase [NAD(+)], cytoplasmic (GPD1, P21695); Phosphatidylglycerophosphatase and protein-tyrosine phosphatase 1 (PTPMT1, Q8WUK0); 1-acyl-sn-glycerol-3-phosphate acyltransferase epsilon (AGPAT5, Q9NUQ2)

Metabolites
Anteisoheptadecanoyl-CoA; CDP-DG(i-12:0/a-17:0); CDP-DG(i-19:0/a-25:0); CL(i-12:0/a-17:0/i-19:0/a-25:0); Coenzyme A; Cytidine monophosphate; Cytidine triphosphate; Dihydroxyacetone phosphate; Glycerol 3-phosphate; Hydrogen Ion; Isododecanoyl-CoA; LPA(i-12:0/0:0); NAD; NADH; PA(i-12:0/a-17:0); PG(i-12:0/a-17:0); PGP(i-12:0/a-17:0); Phosphate; Pyrophosphate; Water

Steps
1. NADH + Dihydroxyacetone phosphate + Hydrogen Ion => NAD + Glycerol 3-phosphate; catalysed by Glycerol-3-phosphate dehydrogenase [NAD(+)], cytoplasmic (GPD1)
2. Isododecanoyl-CoA + Glycerol 3-phosphate => Coenzyme A + LPA(i-12:0/0:0); catalysed by Glycerol-3-phosphate acyltransferase 1, mitochondrial (GPAM)
3. LPA(i-12:0/0:0) + Anteisoheptadecanoyl-CoA => Coenzyme A + PA(i-12:0/a-17:0); catalysed by 1-acyl-sn-glycerol-3-phosphate acyltransferase epsilon (AGPAT5)
4. Cytidine triphosphate + PA(i-12:0/a-17:0) => CDP-DG(i-12:0/a-17:0) + Pyrophosphate; catalysed by Phosphatidate cytidylyltransferase 2 (CDS2); EC 2.7.7.41
5. CDP-DG(i-12:0/a-17:0) + Glycerol 3-phosphate => Cytidine monophosphate + PGP(i-12:0/a-17:0); catalysed by CDP-diacylglycerol--glycerol-3-phosphate 3-phosphatidyltransferase, mitochondrial (PGS1); EC 2.7.8.5
6. Water + PGP(i-12:0/a-17:0) => Phosphate + PG(i-12:0/a-17:0); catalysed by Phosphatidylglycerophosphatase and protein-tyrosine phosphatase 1 (PTPMT1)
7. CDP-DG(i-19:0/a-25:0) + PG(i-12:0/a-17:0) => Cytidine monophosphate + CL(i-12:0/a-17:0/i-19:0/a-25:0); catalysed by Cardiolipin synthase (CRLS1)

Linked pathways
Glycolysis via Dihydroxyacetone phosphate

References
PMID 16678169, PMID 21173190, PMID 22409430, PMID 18238778, PMID 16460752, PMID 24549054, PMID 7772607, PMID 14702039, PMID 17974005